Model Exported from COBRA Toolbox (hongzhonglu/yeast_GEM_multi_omics_analysis): Glutathione metabolism
Organism: Saccharomyces cerevisiae S288C
15 reactions and 23 genes.

1. hydrogen peroxide reductase (thioredoxin)
   H+ + hydrogen peroxide + TRX1 => 2 H2O + TRX1 disulphide  (cytoplasm)
   Genes: (TRX2 and AHP1) or (TRX1 and AHP1)
   Note: MetaNetX ID curated (PR #220) | model.S(608,437) curated (PR #222)

2. thioredoxin
   H+ + hydrogen peroxide + TRX1 => 2 H2O + TRX1 disulphide  (cytoplasm)
   Genes: (TRX2 and DOT5) or (DOT5 and TRX1)
   Note: MetaNetX ID curated (PR #220) | model.S(607,795) curated (PR #222)

3. thioredoxin reductase (NADPH)
   NADPH + TRX1 disulphide => NADP(+) + TRX1  (cytoplasm)
   Genes: (TRR1 and TRX2) or (TRR1 and TRX1) or TRR1
   Note: alternative MetaNetX ID MNXR137353 (PR #220) | model.S(601,796) curated (PR #222)

4. Glutathione S-transferase 1 (EC 2.5.1.18) (GST-I)
   RX + glutathione <=> HX + R-S-glutathione  (cytoplasm)
   Genes: GTT1
   Note: added after new annotation (PR #142) | MetaNetX ID curated (PR #220)

5. Cys-Gly metallodipeptidase DUG1 (EC 3.4.13.-) (Deficient in utilization of glutathione protein 1) (GSH degradosomal complex subunit DUG1)
   H2O + R-S-Cysteinylglycine <=> L-glycine + S-Substituted L-cysteine  (cytoplasm)
   Genes: DUG1
   Note: added after new annotation (PR #142)

6. glutathione synthetase
   ATP + L-gamma-glutamyl-L-cysteine + L-glycine => ADP + glutathione + H+ + phosphate  (cytoplasm)
   Genes: GSH2

7. g-glutamyltransferase
   glutathione + L-alanine => L-cysteinylglycine + L-gamma-glutamyl-L-alanine  (cytoplasm)
   Genes: ECM38

8. L-cysteinylglycine dipeptidase
   H2O + L-cysteinylglycine <=> L-cysteine + L-glycine  (cytoplasm)
   Genes: DUG1
   Note: added after new annotation (PR #142)

9. glutathione peridoxase
   2 glutathione + hydrogen peroxide => glutathione disulfide + 2 H2O  (cytoplasm)
   Genes: URE2 or GPX2 or GRX1 or GRX2 or HYR1 or GPX1
   Note: rxnDirection curated (PR #227)

10. glutathione oxidoreductase
   glutathione disulfide + H+ + NADPH => 2 glutathione + NADP(+)  (cytoplasm)
   Genes: (GRX1 and GLR1) or (GRX3 and GLR1) or (GRX2 and GLR1) or (GRX4 and GLR1)

11. Glutathione S-transferase 1 (EC 2.5.1.18) (GST-I)
   glutathione + RX <=> HX + R-S-glutathione  (cytoplasm)
   Genes: GTO3 or ECM4
   Note: added after new annotation (PR #142) | MetaNetX ID curated (PR #220)

12. glutathione:dehydroascorbate oxidoreductase
   2 glutathione + dehydroascorbate <=> glutathione disulfide + ascorbate  (cytoplasm)
   Genes: ECM4
   Note: added after new annotation (PR #142) | MetaNetX ID curated (PR #220)

13. S-adenosylmethioninamine:cadaverine 3-aminopropyltransferase
   S-adenosylmethioninamine + cadaverine => 5'-S-methyl-5'-thioadenosine + H+ + aminopropylcadaverine  (cytoplasm)
   Genes: SPE3 or SPE4
   Note: New rxns from databases curation (PR #304)

14. glutathione oxidoreductase
   glutathione disulfide + H+ + NADPH => 2 glutathione + NADP(+)  (cytoplasm)
   Genes: GRX5 and GLR1

15. glutathione peroxidase, mitochondria
   2 glutathione + hydrogen peroxide => glutathione disulfide + 2 H2O  (cytoplasm)
   Genes: GRX5
   Note: rxnDirection curated (PR #227)